GCF_964062635.1_Pediococcus_ethanolidurans_CIRM-BIA2669_protein_gapfilled_noO2_appliedMedium (Shinzen31/models_gapfilled): Glycine, serine and threonine metabolism
Organism: an organism or community that the file does not name
10 reactions and 13 genes.
The model file names no subsystems; reactions are grouped by the subsystem or pathway that their identifiers have in BiGG, VMH, KEGG or MetaCyc, so a group may be only a fragment of its pathway.

- D-Serine -> NH3 + Pyruvate in the cytosol. D-serine ammonia-lyase (EC 4.3.1.18), encoded by WP_367369316.1.
- Glycerate + ATP -> 3-Phosphoglycerate + ADP + H+ in the cytosol. ATP:(R)-glycerate 3-phosphotransferase (EC 2.7.1.31), encoded by WP_216754600.1.
- NAD + 3-Phosphoglycerate <-> 3-Phosphonooxypyruvate + NADH + H+ in the cytosol. 3-Phospho-D-glycerate:NAD+ 2-oxidoreductase (EC 1.1.1.95), encoded by WP_260365534.1.
- ATP + L-Aspartate <-> ADP + 4-Phospho-L-aspartate in the cytosol. ATP:L-aspartate 4-phosphotransferase (EC 2.7.2.4), encoded by WP_367369241.1 or WP_263794639.1.
- 4-Phospho-L-aspartate + NADPH + H+ -> L-Aspartate4-semialdehyde + NADP + Phosphate in the cytosol. L-Aspartate-4-semialdehyde:NADP+ oxidoreductase (phosphorylating) (EC 1.2.1.11), encoded by WP_216762671.1.
- L-Homoserine + NAD <-> NADH + H+ + L-Aspartate4-semialdehyde in the cytosol. L-Homoserine:NAD+ oxidoreductase (EC 1.1.1.3), encoded by WP_263765851.1.
- NADP + L-Homoserine <-> NADPH + H+ + L-Aspartate4-semialdehyde in the cytosol. L-Homoserine:NADP+ oxidoreductase (EC 1.1.1.3), encoded by WP_263765851.1.
- NAD + Choline <-> Betaine aldehyde + NADH + H+ in the cytosol. choline dehydrogenase (EC 1.1.1.1), encoded by WP_216762570.1 or WP_216753229.1 or WP_216754405.1.
- H2O + Glycine + 5-10-Methylenetetrahydrofolate <-> L-Serine + Tetrahydrofolate in the cytosol. 5,10-Methylenetetrahydrofolate:glycine hydroxymethyltransferase (EC 2.1.2.1), encoded by WP_216754256.1.
- L-Serine + Indoleglycerol phosphate -> H2O + L-Tryptophan + Glyceraldehyde3-phosphate in the cytosol. L-serine hydro-lyase [adding 1-C-(indol-3-yl)glycerol 3-phosphate; L-tryptophan and glyceraldehyde-3-phosphate-forming] (EC 4.2.1.20), encoded by WP_057805177.1 and WP_216753935.1.